alpha_day_RS_DM (Subasree514/Flux_Simulations): tRNA charging
Organism: an organism or community that the file does not name
20 reactions.

1. ALANINE--TRNA-LIGASE-RXN:Alanine--tRNA ligase (ALANINE_TRNA_LIGASE_RXN_c), EC 6.1.1.7
   ALA_tRNAs + ATP + L-ALPHA-ALANINE + H+ → AMP + Charged ALA tRNAs + PPi  (cytoplasm)

2. ARGININE--TRNA-LIGASE-RXN:Arginine--tRNA ligase (ARGININE_TRNA_LIGASE_RXN_c), EC 6.1.1.19
   L-Arginine + ARG_tRNAs + ATP + H+ → AMP + Charged ARG tRNAs + PPi  (cytoplasm)

3. ASPARAGINE--TRNA-LIGASE-RXN:Asparagine--tRNA ligase (ASPARAGINE_TRNA_LIGASE_RXN_c), EC 6.1.1.22
   L-Asparagine + ASN_tRNAs + ATP + H+ → AMP + Charged ASN tRNAs + PPi  (cytoplasm)

4. ASPARTATE--TRNA-LIGASE-RXN:Aspartate--tRNA ligase (ASPARTATE_TRNA_LIGASE_RXN_c), EC 6.1.1.12
   ASP_tRNAs + ATP + L-ASPARTATE + H+ → AMP + Charged ASP tRNAs + PPi  (cytoplasm)

5. CYSTEINE--TRNA-LIGASE-RXN:Cysteine--tRNA ligase (CYSTEINE__TRNA_LIGASE_RXN_c), EC 6.1.1.4
   ATP + L-Cysteine + Charged CYS tRNAs → AMP + Charged CYS tRNAs + PPi  (cytoplasm)

6. GLURS-RXN:Glutamate--tRNA ligase (GLURS_RXN_c), EC 6.1.1.17
   ATP + L-Glutamate + GLT_tRNAs + H+ → AMP + Charged GLT tRNAs + PPi  (cytoplasm)

7. GLUTAMINE--TRNA-LIGASE-RXN:Glutamine--tRNA ligase (GLUTAMINE_TRNA_LIGASE_RXN_c), EC 6.1.1.18
   ATP + L-Glutamine + GLN_tRNAs + H+ → AMP + Charged GLN tRNAs + PPi  (cytoplasm)

8. GLYCINE--TRNA-LIGASE-RXN:Glycine--tRNA ligase (GLYCINE_TRNA_LIGASE_RXN_c), EC 6.1.1.14
   ATP + Glycine + GLY_tRNAs + H+ → AMP + Charged GLY tRNAs + PPi  (cytoplasm)

9. HISTIDINE--TRNA-LIGASE-RXN:Histidine--tRNA ligase (HISTIDINE_TRNA_LIGASE_RXN_c), EC 6.1.1.21
   ATP + L-Histidine + HIS_tRNAs + H+ → AMP + Charged HIS tRNAs + PPi  (cytoplasm)

10. ISOLEUCINE--TRNA-LIGASE-RXN:Isoleucine--tRNA ligase (ISOLEUCINE_TRNA_LIGASE_RXN_c), EC 6.1.1.5
   ATP + L-Isoleucine + ILE_tRNAs + H+ → AMP + Charged ILE tRNAs + PPi  (cytoplasm)

11. LEUCINE--TRNA-LIGASE-RXN:Leucine--tRNA ligase (LEUCINE_TRNA_LIGASE_RXN_c), EC 6.1.1.4
   ATP + L-Leucine + LEU_tRNAs + H+ → AMP + Charged LEU tRNAs + PPi  (cytoplasm)

12. LYSINE--TRNA-LIGASE-RXN:Lysine--tRNA ligase (LYSINE_TRNA_LIGASE_RXN_c), EC 6.1.1.6
   ATP + L-Lysine + LYS_tRNAs + H+ → AMP + Charged LYS tRNAs + PPi  (cytoplasm)

13. METHIONINE--TRNA-LIGASE-RXN:Methionine--tRNA ligase (METHIONINE_TRNA_LIGASE_RXN_c), EC 6.1.1.10
   ATP + L-Methionine + MET_tRNAs + H+ → AMP + Charged MET tRNAs + PPi  (cytoplasm)

14. PHENYLALANINE--TRNA-LIGASE-RXN:Phenylalanine--tRNA ligase (PHENYLALANINE_TRNA_LIGASE_RXN_c), EC 6.1.1.20
   ATP + L-Phenylalanine + PHE_tRNAs + H+ → AMP + Charged PHE tRNAs + PPi  (cytoplasm)

15. PROLINE--TRNA-LIGASE-RXN:Proline--tRNA ligase (PROLINE__TRNA_LIGASE_RXN_c), EC 6.1.1.4
   ATP + L-Proline + Charged PRO tRNAs → AMP + Charged PRO tRNAs + PPi  (cytoplasm)

16. SERINE--TRNA-LIGASE-RXN:Serine--tRNA ligase (SERINE_TRNA_LIGASE_RXN_c), EC 6.1.1.11
   ATP + H+ + L-Serine + SER_tRNAs → AMP + Charged SER tRNAs + PPi  (cytoplasm)

17. THREONINE--TRNA-LIGASE-RXN:Threonine--tRNA ligase (THREONINE_TRNA_LIGASE_RXN_c), EC 6.1.1.3
   ATP + H+ + L-Threonine + THR_tRNAs → AMP + Charged THR tRNAs + PPi  (cytoplasm)

18. TRYTOPHAN--TRNA-LIGASE-RXN:Tryptophan--tRNA ligase (TRYPTOPHAN__TRNA_LIGASE_RXN_c), EC 6.1.1.4
   ATP + L-Tryptophan + Charged TRP tRNAs → AMP + Charged TRP tRNAs + PPi  (cytoplasm)

19. TYROSINE--TRNA-LIGASE-RXN:Tyrosine--tRNA ligase (TYROSINE_TRNA_LIGASE_RXN_c), EC 6.1.1.1
   ATP + H+ + L-Tyrosine + TYR_tRNAs → AMP + Charged TYR tRNAs + PPi  (cytoplasm)

20. VALINE--TRNA-LIGASE-RXN:Valine--tRNA ligase (VALINE_TRNA_LIGASE_RXN_c), EC 6.1.1.9
   ATP + H+ + L-Valine + VAL_tRNAs → AMP + Charged VAL tRNAs + PPi  (cytoplasm)